Amino sugar and nucleotide sugar metabolism in Bifidobacterium crudilactis
Subsystem of 327277.0 (lanl/friendlyNets), a genome-scale metabolic model of Bifidobacterium crudilactis. It holds 9 reactions and 6 genes.
The model file names no subsystems; reactions are grouped by the subsystem or pathway that their identifiers have in BiGG, VMH, KEGG or MetaCyc, so a group may be only a fragment of its pathway.

1. UDP-N-acetylmuramate:NADP+ oxidoreductase, EC 1.1.1.158, 1.3.1.98
   NADP + UDP-MurNAc <-> UDP-N-acetylglucosamine enolpyruvate + NADPH + H+  (cytosol)
   Genes: NLT79697.1

2. Acetyl-CoA:D-glucosamine-1-phosphate N-acetyltransferase, EC 2.3.1.157
   D-Glucosamine1-phosphate + Acetyl-CoA -> N-Acetyl-D-glucosamine1-phosphate + CoA + H+  (cytosol)
   Genes: NLT80493.1 and NLT80493.1

3. UTP:N-acetyl-alpha-D-glucosamine-1-phosphate uridylyltransferase, EC 2.7.7.23
   UTP + N-Acetyl-D-glucosamine1-phosphate -> PPi + UDP-N-acetylglucosamine  (cytosol)
   Genes: NLT80493.1 and NLT80493.1

4. UDP-N-acetyl-D-glucosamine 2-epimerase, EC 3.2.1.183, 5.1.3.14
   H2O + UDP-N-acetylglucosamine -> N-Acetyl-D-mannosamine + UDP  (cytosol)
   Genes: NLT80000.1

5. N-acetyl-D-glucosamine 2-epimerase, EC 2.7.1.59, 5.1.3.8
   N-Acetyl-D-glucosamine <-> N-Acetyl-D-mannosamine  (cytosol)
   Genes: NLT79528.1

6. UDP-N-acetyl-D-glucosamine 2-epimerase, EC 5.1.3.14
   UDP-N-acetylglucosamine <-> UDP-N-acetyl-D-mannosamine  (cytosol)
   Genes: NLT80000.1

7. Phosphoenolpyruvate:UDP-N-acetyl-D-glucosamine 1-carboxyvinyl-transferase, EC 2.5.1.7
   UDP-N-acetylglucosamine + Phosphoenolpyruvate -> Phosphate + UDP-N-acetylglucosamine enolpyruvate  (cytosol)
   Genes: NLT80420.1

8. UDP-N-acetyl-D-glucosamine 4-epimerase, EC 5.1.3.2, 5.1.3.7
   UDP-N-acetylglucosamine -> UDP-N-acetyl-D-galactosamine  (cytosol)

9. D-Glucosamine 1-phosphate 1,6-phosphomutase, EC 5.4.2.10
   D-Glucosamine1-phosphate <-> D-Glucosamine phosphate  (cytosol)
   Genes: NLT79200.1